A KEGG organism pathway
Organism: Paenibacillus sp. IHB B 3084 (Prokaryotes > Bacteria > Bacilli > Paenibacillus)
Derived from the reference map by orthology, which does not show that the pathway is active here.

Reaction sequence 1 (genes listed for only part of it):
Step 1: Malonyl-[acyl-carrier protein] => Malonyl-[acp] methyl ester. Reaction R09543. No gene is listed for this step.
Step 2: Malonyl-[acp] methyl ester => 3-Ketoglutaryl-[acp] methyl ester. Malonyl-[acp] methyl ester + Malonyl-[acyl-carrier protein] <=> 3-Ketoglutaryl-[acp] methyl ester + CO2 + Acyl-carrier protein (R10115, EC 2.3.1.179). Catalysed by 3-oxoacyl-[acyl-carrier-protein] synthase II: ASL14_01575, ASL14_02185, ASL14_11490.
Step 3: 3-Ketoglutaryl-[acp] methyl ester => 3-Hydroxyglutaryl-[acp] methyl ester. 3-Ketoglutaryl-[acp] methyl ester + NADPH + H+ <=> 3-Hydroxyglutaryl-[acp] methyl ester + NADP+ (R10116, EC 1.1.1.100). Catalysed by 3-oxoacyl-[acyl-carrier protein] reductase: ASL14_01585, ASL14_12605, ASL14_12655, fabG (ASL14_17335).
Step 4: 3-Hydroxyglutaryl-[acp] methyl ester => Enoylglutaryl-[acp] methyl ester. 3-Hydroxyglutaryl-[acp] methyl ester <=> Enoylglutaryl-[acp] methyl ester + H2O (R10117, EC 4.2.1.59). Catalysed by 3-hydroxyacyl-[acyl-carrier-protein] dehydratase: ASL14_11485, ASL14_14590.
Step 5: Enoylglutaryl-[acp] methyl ester => Glutaryl-[acp] methyl ester. Enoylglutaryl-[acp] methyl ester + NADPH + H+ <=> Glutaryl-[acp] methyl ester + NADP+ (R10118, EC 1.3.1.10). Catalysed by enoyl-[acyl-carrier protein] reductase I: ASL14_11510.
Step 6: Glutaryl-[acp] methyl ester => 3-Ketopimeloyl-[acp] methyl ester. Glutaryl-[acp] methyl ester + Malonyl-[acyl-carrier protein] <=> 3-Ketopimeloyl-[acp] methyl ester + CO2 + Acyl-carrier protein (R10119, EC 2.3.1.179). Catalysed by 3-oxoacyl-[acyl-carrier-protein] synthase II: ASL14_01575, ASL14_02185, ASL14_11490.
Step 7: 3-Ketopimeloyl-[acp] methyl ester => 3-Hydroxypimeloyl-[acp] methyl ester. 3-Ketopimeloyl-[acp] methyl ester + NADPH + H+ <=> 3-Hydroxypimeloyl-[acp] methyl ester + NADP+ (R10120, EC 1.1.1.100). Catalysed by 3-oxoacyl-[acyl-carrier protein] reductase: ASL14_01585, ASL14_12605, ASL14_12655, fabG.
Step 8: 3-Hydroxypimeloyl-[acp] methyl ester => Enoylpimeloyl-[acp] methyl ester. 3-Hydroxypimeloyl-[acp] methyl ester <=> Enoylpimeloyl-[acp] methyl ester + H2O (R10121, EC 4.2.1.59). Catalysed by 3-hydroxyacyl-[acyl-carrier-protein] dehydratase: ASL14_11485, ASL14_14590.
Step 9: Enoylpimeloyl-[acp] methyl ester => Pimeloyl-[acyl-carrier protein] methyl ester. Enoylpimeloyl-[acp] methyl ester + NADPH + H+ <=> Pimeloyl-[acyl-carrier protein] methyl ester + NADP+ (R10122, EC 1.3.1.10). Catalysed by enoyl-[acyl-carrier protein] reductase I: ASL14_11510.
Step 10: Pimeloyl-[acyl-carrier protein] methyl ester => Pimeloyl-[acyl-carrier protein]. Reaction R09725. No gene is listed for this step.

Further reactions:
  Dethiobiotin => Biotin. Dethiobiotin + Sulfur donor + 2 S-Adenosyl-L-methionine + 2 e- + 2 H+ <=> Biotin + 2 L-Methionine + 2 5'-Deoxyadenosine (R01078, EC 2.8.1.6). Catalysed by biotin synthase: ASL14_23690, ASL14_25135.
  Biotin => Biotinyl-5'-AMP. ATP + Biotin <=> Diphosphate + Biotinyl-5'-AMP (R01074, EC 6.3.4.15). Catalysed by BirA family transcriptional regulator, biotin operon repressor / biotin---[acetyl-CoA-carboxylase] ligase: ASL14_23490.
  Biotinyl-5'-AMP => Holo-[carboxylase]. Biotinyl-5'-AMP + Apo-[carboxylase] <=> AMP + Holo-[carboxylase] (R05145, EC 6.3.4.15). Catalysed by BirA family transcriptional regulator, biotin operon repressor / biotin---[acetyl-CoA-carboxylase] ligase: ASL14_23490.

This pathway is Biotin metabolism - Paenibacillus sp. IHB B 3084.
KEGG pathway paih00780
Class: Metabolism > Metabolism of cofactors and vitamins
